Model Exported from COBRA Toolbox (hongzhonglu/yeast_GEM_multi_omics_analysis): Riboflavin metabolism
Organism: Saccharomyces cerevisiae S288C
9 reactions and 8 genes.

1. 3,4-dihydroxy-2-butanone-4-phosphate synthase (r_0038)
   D-ribulose 5-phosphate → 2-hydroxy-3-oxobutyl phosphate + formate + H+  (cytoplasm)
   Genes: RIB3 [YDR487C]

2. riboflavin synthase (r_0967)
   2-hydroxy-3-oxobutyl phosphate + 5-amino-6-(D-ribitylamino)uracil → 6,7-dimethyl-8-(1-D-ribityl)lumazine + H+ + 2 H2O + phosphate  (cytoplasm)
   Genes: RIB4 [YOL143C]
   Note: model.S(601,738) curated (PR #222)

3. riboflavin synthase (r_0968)
   2 6,7-dimethyl-8-(1-D-ribityl)lumazine + H+ → 5-amino-6-(D-ribitylamino)uracil + riboflavin  (cytoplasm)
   Genes: RIB5 [YBR256C]
   Note: model.S(601,739) curated (PR #222)

4. riboflavin-5-phosphate phosphohydrolase (r_4216)
   FMN + H2O ⇌ phosphate + riboflavin  (cytoplasm)
   Genes: DIA3 [YDL024C]
   Note: added after new annotation (PR #142)

5. FMN adenylyltransferase (r_0440)
   ATP + FMN + H+ → diphosphate + FAD  (cytoplasm)
   Genes: FAD1 [YDL045C]

6. GTP cyclohydrolase II (r_0525)
   GTP + 3 H2O → 2,5-diamino-4-hydroxy-6-(5-phosphoribosylamino)pyrimidine + diphosphate + formate + 2 H+  (cytoplasm)
   Genes: RIB1 [YBL033C]

7. 2,5-diamino-6-ribosylamino-4(3H)-pyrimidinone 5'-phosphate reductase (NADPH) (r_0015)
   2,5-diamino-4-hydroxy-6-(5-phosphoribosylamino)pyrimidine + H+ + NADPH → 2,5-diamino-6-(5-phosphono)ribitylamino-4(3H)-pyrimidinone + NADP(+)  (cytoplasm)
   Genes: RIB7 [YBR153W]

8. 2,5-diamino-6-ribitylamino-4(3H)-pyrimidinone 5'-phosphate deaminase (r_0014)
   2,5-diamino-6-(5-phosphono)ribitylamino-4(3H)-pyrimidinone + H+ + H2O → 5-amino-6-(5-phosphoribitylamino)uracil + ammonium  (cytoplasm)
   Genes: RIB2 [YOL066C]
   Note: KEGG ID curated (PR #220)

9. pyrimidine phosphatase (r_2030)
   5-amino-6-(5-phosphoribitylamino)uracil + H2O → 5-amino-6-(D-ribitylamino)uracil + phosphate  (cytoplasm)

Genes: RIB2, RIB7, RIB3, FAD1, RIB1, RIB4, RIB5, DIA3